A KEGG organism pathway
Organism: Bifidobacterium animalis subsp. lactis BLC1 (Prokaryotes > Bacteria > Actinomycetota > Bifidobacterium)
The steps and any description are KEGG's general ones. This genome's genes are matched to them by orthology.

[Genes]
- BLC1_1415: endonuclease III [K10773; EC 3.2.2.-, 4.2.99.18]
- BLC1_0626: uracil-DNA glycosylase [K03648; EC 3.2.2.27]
- BLC1_1302: A-G-specific adenine glycosylase [K03575; EC 3.2.2.31]
- BLC1_1100: exodeoxyribonuclease III [K01142; EC 3.1.11.2]
- BLC1_0668: DNA ligase, NAD-dependent [K01972; EC 6.5.1.2]

Name of this pathway: Base excision repair - Bifidobacterium animalis subsp. lactis BLC1
KEGG pathway bbc03410
Class: Genetic Information Processing > Replication and repair
